Pentose phosphate pathway in Gluconacetobacter xylinus (strain NBRC 3288 / BCRC 11682 / LMG 1693)
Subsystem of Path2Models BMID000000140334, a genome-scale metabolic model of Gluconacetobacter xylinus (strain NBRC 3288 / BCRC 11682 / LMG 1693). It holds 31 reactions and 57 genes.
The model assigns no subsystems; reactions are grouped by the KEGG pathway of their KEGG reaction, so a group may be only a fragment of its pathway. Arrows are two-way because the pipeline did not curate directions.

- D-fructofuranose 1,6-bisphosphate(4-) <=> D-glyceraldehyde 3-phosphate + glycerone phosphate in the intracellular. D-fructose-1,6-bisphosphate D-glyceraldehyde-3-phosphate-lyase (glycerone-phosphate-forming) (EC 4.1.2.13), encoded by GLX_02230 or GLX_02880 or MetaCyc_GHBT_229_MONOMER or MetaCyc_GHBT_294_MONOMER.
- pyruvate + D-glyceraldehyde 3-phosphate <=> 2-dehydro-3-deoxy-6-phosphonato-D-gluconate(3-) in the intracellular. 2-dehydro-3-deoxy-D-gluconate-6-phosphate D-glyceraldehyde-3-phosphate-lyase (EC 4.1.2.-, 4.1.2.14), encoded by GLX_24400 or MetaCyc_GHBT_2504_MONOMER.
- H2O + 2-dehydro-3-deoxy-6-phosphonato-D-gluconate(3-) <=> 6-phosphonatooxy-D-gluconate in the intracellular. 6-Phospho-D-gluconate hydro-lyase(2-dehydro-3-deoxy-6-phospho-D-gluconate-forming) (EC 4.2.1.12), encoded by GLX_24410 or MetaCyc_GHBT_2505_MONOMER.
- CO(2) + D-ribulose 5-phosphate(2-) + NADPH <=> 6-phosphonatooxy-D-gluconate + NADP(+) in the intracellular. 6-phospho-D-gluconate:NADP+ 2-oxidoreductase (decarboxylating) (EC 1.1.1.-, 1.1.1.44), encoded by GLX_20720 or MetaCyc_GHBT_2125_MONOMER.
- H2O + 6-O-phosphono-D-glucono-1,5-lactone <=> H(+) + 6-phosphonatooxy-D-gluconate in the intracellular. 6-Phospho-D-glucono-1,5-lactone lactonohydrolase (EC 3.1.1.31), encoded by GLX_20760 or MetaCyc_GHBT_2129_MONOMER.
- H(+) + 6-phosphonatooxy-D-gluconate + ADP <=> ATP + D-gluconate in the intracellular. ATP:D-Gluconate 6-phosphotransferase (EC 2.7.1.12), encoded by GLX_09430 or GLX_20780 or MetaCyc_GHBT_965_MONOMER or MetaCyc_GHBT_1248_MONOMER or MetaCyc_GHBT_2131_MONOMER.
- H2O + D-glucono-1,5-lactone <=> H(+) + D-gluconate in the intracellular. D-Glucono-1,5-lactone lactonohydrolase (EC 3.1.1.17), encoded by GLX_16340 or MetaCyc_GHBT_1152_MONOMER or MetaCyc_GHBT_1672_MONOMER or MetaCyc_GHBT_2839_MONOMER.
- H(+) + D-gluconate + FAD <=> H(+) + FADH2 + 2-dehydro-D-gluconate in the intracellular. D-Gluconate:(acceptor) 2-oxidoreductase (EC 1.1.99.3), encoded by GLX_11310 or GLX_11320.
- H(+) + 2-dehydro-D-gluconate + NADPH <=> D-gluconate + NADP(+) in the intracellular. D-gluconate:NADP+ 2-oxidoreductase (EC 1.1.1.215), encoded by GLX_11310 or GLX_11320 or MetaCyc_GHBT_1155_MONOMER.
- H(+) + 6-O-phosphono-D-glucono-1,5-lactone + NADPH <=> NADP(+) + beta-D-glucose 6-phosphate(2-) in the intracellular. D-glucose-6-phosphate:NADP+ 1-oxidoreductase (EC 1.1.1.49), encoded by GLX_08120 or GLX_19760 or GLX_20730 or MetaCyc_GHBT_825_MONOMER or MetaCyc_GHBT_2027_MONOMER or MetaCyc_GHBT_2126_MONOMER.
- alpha-D-glucose 6-phosphate(2-) <=> beta-D-glucose 6-phosphate(2-) in the intracellular. alpha-D-Glucose 6-phosphate ketol-isomerase (EC 5.1.3.15, 5.3.1.9), encoded by GLX_20710.
- H(+) + D-glucono-1,5-lactone + NADPH <=> beta-D-glucose + NADP(+) in the intracellular. beta-D-Glucose:NADP+ 1-oxoreductase (EC 1.1.1.119, 1.1.1.47), encoded by MetaCyc_GHBT_437_MONOMER or MetaCyc_GHBT_438_MONOMER or MetaCyc_GHBT_606_MONOMER or MetaCyc_GHBT_1193_MONOMER or MetaCyc_GHBT_1194_MONOMER or MetaCyc_GHBT_1195_MONOMER.
- H2O + NADP(+) + D-glyceraldehyde 3-phosphate <=> 2 H(+) + 3-phospho-D-glycerate + NADPH in the intracellular. D-glyceraldehyde 3-phosphate:NADP+ oxidoreductase (EC 1.2.1.9), encoded by MetaCyc_GHBT_2529_MONOMER.
- H(+) + 6-phospho-2-dehydro-D-gluconate(3-) + NADPH <=> 6-phosphonatooxy-D-gluconate + NADP(+) in the intracellular. 6-phospho-D-gluconate:NADP+ 2-oxidoreductase (EC 1.1.1.43), encoded by MetaCyc_GHBT_1154_MONOMER.
- H(+) + 6-phospho-2-dehydro-D-gluconate(3-) + ADP <=> ATP + 2-dehydro-D-gluconate in the intracellular. ATP:2-dehydro-D-gluconate 6-phosphate (EC 2.7.1.13), no gene assigned.
- sedoheptulose 7-phosphate(2-) + D-glyceraldehyde 3-phosphate <=> D-xylulose 5-phosphate(2-) + D-ribose 5-phosphate in the intracellular. Sedoheptulose-7-phosphate:D-glyceraldehyde-3-phosphate glycolaldehyde transferase (EC 2.2.1.1), encoded by GLX_20700 or GLX_24650 or MetaCyc_GHBT_2123_MONOMER or MetaCyc_GHBT_2530_MONOMER.
- H(+) + AMP + 5-phosphoribosyl diphosphate <=> ATP + D-ribose 5-phosphate in the intracellular. ATP:D-ribose-5-phosphate diphosphotransferase (EC 2.7.6.1), encoded by GLX_22110 or MetaCyc_GHBT_2269_MONOMER.
- H(+) + ADP + D-ribose 5-phosphate <=> ATP + beta-D-ribose in the intracellular. ATP:D-ribose 5-phosphotransferase (EC 2.7.1.15), encoded by GLX_16000.
- D-ribulose 5-phosphate(2-) <=> D-ribose 5-phosphate in the intracellular. D-ribose-5-phosphate aldose-ketose-isomerase (EC 5.3.1.20, 5.3.1.6), encoded by GLX_20770 or MetaCyc_GHBT_2130_MONOMER.
- alpha-D-ribose 1-phosphate(2-) <=> D-ribose 5-phosphate in the intracellular. D-Ribose 1,5-phosphomutase (EC 5.4.2.2, 5.4.2.7), encoded by GLX_05310.
- D-xylulose 5-phosphate(2-) <=> D-ribulose 5-phosphate(2-) in the intracellular. D-Ribulose-5-phosphate 3-epimerase (EC 5.1.3.1), encoded by GLX_23930 or MetaCyc_GHBT_2457_MONOMER.
- D-xylulose 5-phosphate(2-) + D-erythrose 4-phosphate(2-) <=> D-glyceraldehyde 3-phosphate + beta-D-fructofuranose 6-phosphate(2-) in the intracellular. D-Fructose 6-phosphate:D-glyceraldehyde-3-phosphate glycolaldehyde transferase (EC 2.2.1.1), encoded by GLX_20700 or GLX_24650 or MetaCyc_GHBT_2123_MONOMER or MetaCyc_GHBT_2530_MONOMER.
- D-erythrose 4-phosphate(2-) + beta-D-fructofuranose 6-phosphate(2-) <=> sedoheptulose 7-phosphate(2-) + D-glyceraldehyde 3-phosphate in the intracellular. sedoheptulose-7-phosphate:D-glyceraldehyde-3-phosphate glyceronetransferase (EC 2.2.1.2), encoded by GLX_20710 or MetaCyc_GHBT_2124_MONOMER.
- H2O + acetyl phosphate(2-) + D-glyceraldehyde 3-phosphate <=> D-xylulose 5-phosphate(2-) + phosphate in the intracellular. D-Xylulose 5-phosphate D-glyceraldehyde-3-phosphate-lyase (adding phosphate; acetyl-phosphate-forming) (EC 4.1.2.22, 4.1.2.9), encoded by MetaCyc_GHBT_1777_MONOMER.
- H2O + D-fructofuranose 1,6-bisphosphate(4-) <=> beta-D-fructofuranose 6-phosphate(2-) + phosphate in the intracellular. D-Fructose-1,6-bisphosphate 1-phosphohydrolase (EC 3.1.3.11), encoded by GLX_02870 or MetaCyc_GHBT_293_MONOMER.
- beta-D-fructofuranose 6-phosphate(2-) <=> alpha-D-glucose 6-phosphate(2-) in the intracellular. alpha-D-Glucose 6-phosphate ketol-isomerase (EC 5.3.1.9), encoded by GLX_20710 or MetaCyc_GHBT_2124_MONOMER.
- H(+) + D-fructofuranose 1,6-bisphosphate(4-) + ADP <=> ATP + beta-D-fructofuranose 6-phosphate(2-) in the intracellular. ATP:D-fructose-6-phosphate 1-phosphotransferase (EC 2.7.1.11), encoded by GLX_02870.
- H(+) + AMP + D-fructofuranose 1,6-bisphosphate(4-) <=> ADP + beta-D-fructofuranose 6-phosphate(2-) in the intracellular. ADP:D-fructose-6-phosphate 1-phosphotransferase (EC 2.7.1.146), encoded by GLX_02870.
- H(+) + 2-deoxy-D-ribofuranose 5-phosphate(2-) + ADP <=> ATP + Deoxyribose in the intracellular. R02750 (EC 2.7.1.15), encoded by GLX_16000.
- D-glucono-1,5-lactone + Ubiquinol <=> D-glucopyranose + Ubiquinone in the intracellular. D-glucose:ubiquinone oxidoreductase (EC 1.1.5.2), encoded by GLX_04310 or GLX_05970.
- AH2 + D-glucono-1,5-lactone <=> D-glucopyranose + an oxidized electron acceptor in the intracellular. D-glucose:acceptor 1-oxidoreductase (EC 1.1.99.10, 1.1.99.35), encoded by GLX_04310 or GLX_05970 or MetaCyc_GHBT_437_MONOMER or MetaCyc_GHBT_438_MONOMER or MetaCyc_GHBT_606_MONOMER or MetaCyc_GHBT_1193_MONOMER or MetaCyc_GHBT_1194_MONOMER or MetaCyc_GHBT_1195_MONOMER.